HT29 (SysBioChalmers/EnzymeConstrained_humanModels): O-glycan metabolism
Organism: Homo sapiens
12 reactions and 20 genes.

1. HMR_7436, EC 2.4.1.41
   [protein]-L-serine + UDP-N-acetyl-D-galactosamine => H+ + Tn-antigen + UDP  (Golgi apparatus)
   Genes: GALNT7 or GALNT3 or GALNT12 or GALNT6 or GALNT1 or GALNT2 or GALNT14 or GALNT10 or GALNT11 or GALNT4

2. HMR_7174, EC 2.4.1.147
   Tn-antigen + UDP-N-acetylglucosamine => core 3 + H+ + UDP  (Golgi apparatus)
   Genes: B3GNT6

3. HMR_7175, EC 2.4.1.148
   core 3 + UDP-N-acetylglucosamine => core 4 + H+ + UDP  (Golgi apparatus)
   Genes: GCNT3

4. Beta-1, 3-Galactosyl-O-Glycosyl-Glycoprotein Beta-1, 6-N-Acetylglucosaminyltransferase (HMR_7180), EC 2.4.1.102
   Tn-antigen + UDP-N-acetylglucosamine => G00031 + H+ + UDP  (Golgi apparatus)
   Genes: GCNT3 or GCNT1

5. HMR 7181 (HMR_7181), EC 2.4.1.-
   G00031 + UDP-galactose => G00032 + H+ + UDP  (Golgi apparatus)
   Genes: B4GALT5

6. HMR_7183, EC 2.4.99.3
   CMP-N-acetylneuraminate + Tn-antigen => CMP + H+ + sialyl-Tn antigen  (Golgi apparatus)
   Genes: ST6GALNAC1

7. HMR_7438, EC 2.4.1.122
   Tn-antigen + UDP-galactose => H+ + T-antigen + UDP  (Golgi apparatus)
   Genes: C1GALT1 or C1GALT1C1

8. HMR_7171, EC 2.4.99.4
   CMP-N-acetylneuraminate + T-antigen => CMP + H+ + sialyl-T antigen  (Golgi apparatus)
   Genes: ST3GAL1 or ST3GAL4 or ST3GAL2

9. HMR_7172, EC 2.4.99.3
   CMP-N-acetylneuraminate + sialyl-T antigen => CMP + disialyl-T antigen + H+  (Golgi apparatus)
   Genes: ST6GALNAC1

10. HMR_7440, EC 2.4.1.102
   T-antigen + UDP-N-acetylglucosamine => core 2 + H+ + UDP  (Golgi apparatus)
   Genes: GCNT3 or GCNT1

11. HMR_8257
   Tn-antigen + UDP-N-acetylglucosamine => core 6 + H+ + UDP  (Golgi apparatus)
   Genes: GCNT1

12. Galnac Transferase, Golgi Apparatus (GALNTg), EC 2.4.1.41
   UDP-N-acetyl-D-galactosamine + Protein-Linked Serine Or Threonine Residue (O-Glycosylation Site) => H+ + Tn-antigen + UDP  (Golgi apparatus)
   Genes: GALNT7 or GALNT3 or GALNT12 or GALNT6 or GALNT1 or GALNT2 or GALNT14 or GALNT10 or GALNT11 or GALNT4
   Evidence: PMID 10767557, 12417297, 12507512, 12634319, 15147861, 9765313

Genes: ST3GAL1, ST3GAL4, ST3GAL2, ST6GALNAC1, B3GNT6, GCNT3, GCNT1, B4GALT5, GALNT7, GALNT3, GALNT12, GALNT6, GALNT1, GALNT2, GALNT14, GALNT10, GALNT11, GALNT4, C1GALT1, C1GALT1C1